# Galactose metabolism - Enterobacteriaceae endosymbiont of Macroplea mutica
KEGG pathway eem00052
Organism: Enterobacteriaceae endosymbiont of Macroplea mutica (Prokaryotes > Bacteria > Enterobacteria > unclassified Enterobacteriaceae)
Derived from the reference map by orthology, which does not show that the pathway is active here.
Only part of this genome's gene assignments is listed here.
Class: Metabolism > Carbohydrate metabolism

Reactions
D-Tagatose 6-phosphate <=> D-Tagatose 1,6-bisphosphate. D-Tagatose 6-phosphate + ATP <=> D-Tagatose 1,6-bisphosphate + ADP (R03236, EC 2.7.1.11). Catalysed by 6-phosphofructokinase 1: pfkA (GJT87_00285).
D-Tagatose 6-phosphate <=> D-Tagatose 1,6-bisphosphate. CTP + D-Tagatose 6-phosphate <=> CDP + D-Tagatose 1,6-bisphosphate (R03237, EC 2.7.1.11). Catalysed by 6-phosphofructokinase 1: pfkA.
D-Tagatose 6-phosphate <=> D-Tagatose 1,6-bisphosphate. UTP + D-Tagatose 6-phosphate <=> UDP + D-Tagatose 1,6-bisphosphate (R03238, EC 2.7.1.11). Catalysed by 6-phosphofructokinase 1: pfkA.
D-Tagatose 6-phosphate <=> D-Tagatose 1,6-bisphosphate. ITP + D-Tagatose 6-phosphate <=> IDP + D-Tagatose 1,6-bisphosphate (R03239, EC 2.7.1.11). Catalysed by 6-phosphofructokinase 1: pfkA.
